One subsystem of KBase model GCF_000010305.1, a genome-scale metabolic model of Gemmatimonas aurantiaca T-27: 48 reactions and 32 genes.
The model file names no subsystems; reactions are grouped by the subsystem or pathway that their identifiers have in BiGG, VMH, KEGG or MetaCyc, so a group may be only a fragment of its pathway.

reaction | equation | compartment | EC | gene rule | PMID
Lead (Pb+2) ABC transporter | H2O [cytosol] + ATP [cytosol] + Pb [cytosol] -> ADP [cytosol] + Phosphate [cytosol] + H+ [cytosol] + Pb [extracellular space] | several | - | GAU_RS06675 and GAU_RS14870 and GAU_RS11125 and GAU_RS06780 | -
oligopeptide-transporting ATPase | H2O [cytosol] + ATP [cytosol] + L-alanylglycine [extracellular space] -> ADP [cytosol] + Phosphate [cytosol] + H+ [cytosol] + L-alanylglycine [cytosol] | several | 3.6.3.23, 3.A.1.5.- | GAU_RS03875 or GAU_RS10490 or GAU_RS03880 or GAU_RS03090 or GAU_RS05270 | -
Dipeptide transport via ABC system (ala-thr) | H2O [cytosol] + ATP [cytosol] + ala-L-Thr-L [extracellular space] -> ADP [cytosol] + Phosphate [cytosol] + H+ [cytosol] + ala-L-Thr-L [cytosol] | several | 3.A.1.5.- | GAU_RS03875 or GAU_RS10490 or GAU_RS03880 or GAU_RS03090 or GAU_RS05270 | -
phosphate ABC transporter permease protein | PPi [cytosol] + H+ [cytosol] -> PPi [extracellular space] + H+ [extracellular space] | several | - | GAU_RS12220 | -
Dipeptide transport via ABC system (ala-glu) | H2O [cytosol] + ATP [cytosol] + ala-L-glu-L [extracellular space] -> ADP [cytosol] + Phosphate [cytosol] + H+ [cytosol] + ala-L-glu-L [cytosol] | several | 3.A.1.5.- | GAU_RS03875 or GAU_RS10490 or GAU_RS03880 or GAU_RS03090 or GAU_RS05270 | -
salicin transport via PEP:Pyr PTS | Phosphoenolpyruvate [cytosol] + Salicin [extracellular space] <-> Pyruvate [cytosol] + Salicin-6P [cytosol] | several | - | GAU_RS07580 | -
oligopeptide-transporting ATPase | H2O [cytosol] + ATP [cytosol] + Cys-Gly [extracellular space] -> ADP [cytosol] + Phosphate [cytosol] + H+ [cytosol] + Cys-Gly [cytosol] | several | 3.6.3.23, 3.A.1.5.- | GAU_RS03875 or GAU_RS10490 or GAU_RS03880 or GAU_RS03090 or GAU_RS05270 | -
Ammonia transport via diffusion | NH3 [extracellular space] <-> NH3 [cytosol] | several | - | GAU_RS07105 | -
oligopeptide-transporting ATPase | H2O [cytosol] + ATP [cytosol] + Gly-Met [extracellular space] -> ADP [cytosol] + Phosphate [cytosol] + H+ [cytosol] + Gly-Met [cytosol] | several | 3.6.3.23, 3.A.1.5.- | GAU_RS03875 or GAU_RS10490 or GAU_RS03880 or GAU_RS03090 or GAU_RS05270 | -
cytochrome oxidase bo3 (ubiquinol-8: 2.5 protons) | 0.5 O2 [cytosol] + 2.5 H+ [cytosol] + Ubiquinol-8 [cytosol] -> H2O [cytosol] + 2.5 H+ [extracellular space] + Ubiquinone-8 [cytosol] | several | - | GAU_RS08560 | -
oligopeptide-transporting ATPase | H2O [cytosol] + ATP [cytosol] + ala-L-asp-L [extracellular space] -> ADP [cytosol] + Phosphate [cytosol] + H+ [cytosol] + ala-L-asp-L [cytosol] | several | 3.6.3.23, 3.A.1.5.- | GAU_RS03875 or GAU_RS10490 or GAU_RS03880 or GAU_RS03090 or GAU_RS05270 | -
Gly-Phe ABC transporters | H2O [cytosol] + ATP [cytosol] + Gly-Phe [extracellular space] -> ADP [cytosol] + Phosphate [cytosol] + H+ [cytosol] + Gly-Phe [cytosol] | several | 3.A.1.5.- | GAU_RS03875 or GAU_RS10490 or GAU_RS03880 or GAU_RS03090 or GAU_RS05270 | -
Gly-Cys ABC transporters | H2O [cytosol] + ATP [cytosol] + Gly-Cys [extracellular space] -> ADP [cytosol] + Phosphate [cytosol] + H+ [cytosol] + Gly-Cys [cytosol] | several | 3.A.1.5.- | GAU_RS03875 or GAU_RS10490 or GAU_RS03880 or GAU_RS03090 or GAU_RS05270 | -
oligopeptide-transporting ATPase | H2O [cytosol] + ATP [cytosol] + Gly-Gln [extracellular space] -> ADP [cytosol] + Phosphate [cytosol] + H+ [cytosol] + Gly-Gln [cytosol] | several | 3.6.3.23, 3.A.1.5.- | GAU_RS03875 or GAU_RS10490 or GAU_RS03880 or GAU_RS03090 or GAU_RS05270 | -
iron (III) dicitrate transport via ABC system | H2O [cytosol] + ATP [cytosol] + 2 Citrate [extracellular space] + fe3 [extracellular space] -> ADP [cytosol] + Phosphate [cytosol] + H+ [cytosol] + 2 Citrate [cytosol] + fe3 [cytosol] | several | - | GAU_RS16480 | -
ATP phosphohydrolase (vitamin B12-importing) | H2O [cytosol] + ATP [cytosol] + Vitamin B12r [extracellular space] -> ADP [cytosol] + Phosphate [cytosol] + H+ [cytosol] + Vitamin B12r [cytosol] | several | 3.6.3.33 | GAU_RS02520 and GAU_RS02530 and GAU_RS07600 and GAU_RS02755 | -
monosaccharide-transporting ATPase | H2O [cytosol] + ATP [cytosol] + Thyminose [extracellular space] -> ADP [cytosol] + Phosphate [cytosol] + H+ [cytosol] + Thyminose [cytosol] | several | 3.6.3.17 | GAU_RS00115 and GAU_RS00125 and GAU_RS02190 | -
Inorganic phosphate transporter | Phosphate [cytosol] + H+ [cytosol] -> Phosphate [extracellular space] + H+ [extracellular space] | several | 2.A.20.-.- | GAU_RS12220 | -
ZN2t4 | Zn2+ [cytosol] + H+ [extracellular space] + K+ [extracellular space] <-> Zn2+ [extracellular space] + H+ [cytosol] + K+ [cytosol] | several | - | GAU_RS10060 | -
Gly-Try ABC transporters | H2O [cytosol] + ATP [cytosol] + Gly-Tyr [extracellular space] -> ADP [cytosol] + Phosphate [cytosol] + H+ [cytosol] + Gly-Tyr [cytosol] | several | 3.A.1.5.- | GAU_RS03875 or GAU_RS10490 or GAU_RS03880 or GAU_RS03090 or GAU_RS05270 | -
Proton sodium antiport | H+ [cytosol] + Na+ [extracellular space] <-> H+ [extracellular space] + Na+ [cytosol] | several | - | GAU_RS01430 or GAU_RS16260 or GAU_RS16260 | -
cobalt transport in/out via permease (no H+) | Co2+ [cytosol] <-> Co2+ [extracellular space] | several | - | GAU_RS04710 | -
Transport of a-ketoglutarate, extracellular | 2-Oxoglutarate [extracellular space] + H+ [extracellular space] <-> 2-Oxoglutarate [cytosol] + H+ [cytosol] | several | 2.A.1.6.- | GAU_RS06235 | -
oligopeptide-transporting ATPase | H2O [cytosol] + ATP [cytosol] + Ala-Leu [extracellular space] -> ADP [cytosol] + Phosphate [cytosol] + H+ [cytosol] + Ala-Leu [cytosol] | several | 3.6.3.23, 3.A.1.5.- | GAU_RS03875 or GAU_RS10490 or GAU_RS03880 or GAU_RS03090 or GAU_RS05270 | -
cadminum transport out via antiport | H+ [extracellular space] + K+ [extracellular space] + Cd2+ [cytosol] <-> H+ [cytosol] + K+ [cytosol] + Cd2+ [extracellular space] | several | - | GAU_RS10060 | -
oligopeptide-transporting ATPase | H2O [cytosol] + ATP [cytosol] + gly-asp-L [extracellular space] -> ADP [cytosol] + Phosphate [cytosol] + H+ [cytosol] + gly-asp-L [cytosol] | several | 3.6.3.23 | GAU_RS03875 or GAU_RS10490 or GAU_RS03880 or GAU_RS03090 or GAU_RS05270 | -
Fe(III)dicitrate-ABC transport | H2O [cytosol] + ATP [cytosol] + Fe(III)dicitrate [extracellular space] -> ADP [cytosol] + Phosphate [cytosol] + H+ [cytosol] + Fe(III)dicitrate [cytosol] | several | 3.6.3.34, 7.2.2.r | GAU_RS16480 | -
nitrate transport in via proton symport | H+ [extracellular space] + Nitrate [extracellular space] <-> H+ [cytosol] + Nitrate [cytosol] | several | - | GAU_RS19445 | -
Dipeptide transport via ABC system (gly-pro-L) | H2O [cytosol] + ATP [cytosol] + gly-pro-L [extracellular space] -> ADP [cytosol] + Phosphate [cytosol] + H+ [cytosol] + gly-pro-L [cytosol] | several | 3.A.1.5.- | GAU_RS03875 or GAU_RS10490 or GAU_RS03880 or GAU_RS03090 or GAU_RS05270 | -
D-ribose transport out via ABC system | H2O [cytosol] + ATP [cytosol] + D-Ribose [cytosol] -> ADP [cytosol] + Phosphate [cytosol] + H+ [cytosol] + D-Ribose [extracellular space] | several | 3.A.1.2.- | GAU_RS00115 and GAU_RS00125 and GAU_RS02190 | -
Gly-Leu ABC transporters | H2O [cytosol] + ATP [cytosol] + Gly-Leu [extracellular space] -> ADP [cytosol] + Phosphate [cytosol] + H+ [cytosol] + Gly-Leu [cytosol] | several | 3.A.1.5.- | GAU_RS03875 or GAU_RS10490 or GAU_RS03880 or GAU_RS03090 or GAU_RS05270 | -
O2 transport via diffusion | O2 [extracellular space] <-> O2 [cytosol] | several | - | - | -
Vitamin ABC transport | H2O [cytosol] + ATP [cytosol] + Vitamin B12 [extracellular space] -> ADP [cytosol] + Phosphate [cytosol] + H+ [cytosol] + Vitamin B12 [cytosol] | several | - | GAU_RS02520 and GAU_RS02530 and GAU_RS07600 and GAU_RS02755 | -
Dipeptide transport via ABC system (gly-glu) | H2O [cytosol] + ATP [cytosol] + gly-glu-L [extracellular space] -> ADP [cytosol] + Phosphate [cytosol] + H+ [cytosol] + gly-glu-L [cytosol] | several | - | GAU_RS03875 or GAU_RS10490 or GAU_RS03880 or GAU_RS03090 or GAU_RS05270 | -
oligopeptide-transporting ATPase | H2O [cytosol] + ATP [cytosol] + Ala-Gln [extracellular space] -> ADP [cytosol] + Phosphate [cytosol] + H+ [cytosol] + Ala-Gln [cytosol] | several | 3.6.3.23, 3.A.1.5.- | GAU_RS03875 or GAU_RS10490 or GAU_RS03880 or GAU_RS03090 or GAU_RS05270 | -
Dipeptide transport via ABC system (met-ala) | H2O [cytosol] + ATP [cytosol] + met-L-ala-L [extracellular space] -> ADP [cytosol] + Phosphate [cytosol] + H+ [cytosol] + met-L-ala-L [cytosol] | several | 3.A.1.5.- | GAU_RS03875 or GAU_RS10490 or GAU_RS03880 or GAU_RS03090 or GAU_RS05270 | -
Dipeptide transport via ABC system (gly-asn) | H2O [cytosol] + ATP [cytosol] + gly-asn-L [extracellular space] -> ADP [cytosol] + Phosphate [cytosol] + H+ [cytosol] + gly-asn-L [cytosol] | several | 3.A.1.5.- | GAU_RS03875 or GAU_RS10490 or GAU_RS03880 or GAU_RS03090 or GAU_RS05270 | -
oligopeptide-transporting ATPase | H2O [cytosol] + ATP [cytosol] + Ala-His [extracellular space] -> ADP [cytosol] + Phosphate [cytosol] + H+ [cytosol] + Ala-His [cytosol] | several | 3.6.3.23, 3.A.1.5.- | GAU_RS03875 or GAU_RS10490 or GAU_RS03880 or GAU_RS03090 or GAU_RS05270 | -
CO2 transporter via diffusion | CO2 [extracellular space] <-> CO2 [cytosol] | several | - | - | -
chlorideion transport out via diffusion | Cl- [extracellular space] -> Cl- [cytosol] | several | - | - | -
transport of 4-hydroxybenzyl alcohol [extraorganism-cytosol](passive) | 4-Hydroxy-benzylalcohol [cytosol] -> 4-Hydroxy-benzylalcohol [extracellular space] | several | - | - | -
sulfate transport in via proton symport | Sulfate [extracellular space] + H+ [extracellular space] -> Sulfate [cytosol] + H+ [cytosol] | several | 2.A.53.-.- | - | -
Copper transport via ABC system | H2O [cytosol] + ATP [cytosol] + Cu2+ [extracellular space] -> ADP [cytosol] + Phosphate [cytosol] + Cu2+ [cytosol] + H+ [cytosol] | several | - | GAU_RS06675 and GAU_RS14870 and GAU_RS11125 and GAU_RS06780 | -
Copper-transporting ATPase | H2O [cytosol] + ATP [cytosol] + Cu2+ [cytosol] -> ADP [cytosol] + Phosphate [cytosol] + Cu2+ [extracellular space] + H+ [cytosol] | several | 3.6.3.-, 3.6.3.4, 3.A.3.-.- | GAU_RS06675 and GAU_RS06780 and GAU_RS11125 and GAU_RS14870 | -
Mg2+-importing ATPase | H2O [cytosol] + ATP [cytosol] + Mg [extracellular space] -> ADP [cytosol] + Phosphate [cytosol] + H+ [cytosol] + Mg [cytosol] | several | 3.6.3.2, 7.2.2.m | - | -
magnesium transport in/out via permease (no H+) | Mg [cytosol] <-> Mg [extracellular space] | several | 1.A.35.-.- | GAU_RS04710 | -
cytochrome-c oxidase (H+/e- = 2) | 0.5 O2 [cytosol] + 6 H+ [cytosol] + 2 Cytochrome c2+ [cytosol] <-> H2O [cytosol] + 4 H+ [extracellular space] + 2 Cytochrome c3+ [cytosol] | several | 1.9.3.1 | GAU_RS02575 and GAU_RS20245 and GAU_RS02570 | -
cytochrome-c reductase (menaquinol 7: 3 protons) | H+ [cytosol] + 2 Cytochrome c3+ [cytosol] + mql7 [cytosol] <-> 3 H+ [extracellular space] + 2 Cytochrome c2+ [cytosol] + Menaquinone 7 [cytosol] | several | 1.10.2.2 | GAU_RS03545 and GAU_RS03550 | -

Genes: GAU_RS06675, GAU_RS14870, GAU_RS11125, GAU_RS06780, GAU_RS03875, GAU_RS10490, GAU_RS03880, GAU_RS03090, GAU_RS05270, GAU_RS12220, GAU_RS07580, GAU_RS07105, GAU_RS08560, GAU_RS16480, GAU_RS02520, GAU_RS02530, GAU_RS07600, GAU_RS02755, GAU_RS00115, GAU_RS00125, GAU_RS02190, GAU_RS10060, GAU_RS01430, GAU_RS16260, GAU_RS04710, GAU_RS06235, GAU_RS19445, GAU_RS02575, GAU_RS20245, GAU_RS02570, GAU_RS03545, GAU_RS03550

Subsystem: Transport